Cysteine and methionine metabolism in Synechocystis sp. PCC 6803
Subsystem of Path2Models BMID000000142211, a genome-scale metabolic model of Synechocystis sp. PCC 6803. It holds 22 reactions and 28 genes.
The model assigns no subsystems; reactions are grouped by the KEGG pathway of their KEGG reaction, so a group may be only a fragment of its pathway. Arrows are two-way because the pipeline did not curate directions.

1. ATP:L-aspartate 4-phosphotransferase, EC 2.7.2.4
   ATP + L-aspartate(1-) <=> 4-phosphonato-L-aspartic acid(2-) + ADP  (intracellular)
   Genes: SYNGTS_2972 or MetaCyc_GJOT_3026_MONOMER

2. L-Aspartate-4-semialdehyde:NADP+ oxidoreductase (phosphorylating), EC 1.2.1.11
   H(+) + 4-phosphonato-L-aspartic acid(2-) + NADPH <=> L-aspartate 4-semialdehyde + NADP(+) + phosphate  (intracellular)
   Genes: SYNGTS_2906 or MetaCyc_GJOT_2954_MONOMER

3. L-Homoserine:NAD+ oxidoreductase, EC 1.1.1.3
   H(+) + NADH(2-) + L-aspartate 4-semialdehyde <=> L-homoserine zwitterion + NAD(+)  (intracellular)
   Genes: SYNGTS_2362

4. L-homoserine:NADP+ oxidoreductase, EC 1.1.1.3
   H(+) + L-aspartate 4-semialdehyde + NADPH <=> L-homoserine zwitterion + NADP(+)  (intracellular)
   Genes: SYNGTS_2362 or MetaCyc_GJOT_2403_MONOMER

5. 5-Methylthio-5-deoxy-D-ribose-1-phosphate ketol-isomerase, EC 5.3.1.23
   S-methyl-5-thio-alpha-D-ribose 1-phosphate(2-) <=> S-methyl-5-thio-D-ribulose 1-phosphate(2-)  (intracellular)
   Genes: SYNGTS_2030 or MetaCyc_GJOT_2059_MONOMER

6. S-methyl-5'-thioadenosine:phosphate S-methyl-5-thio-alpha-D-ribosyl-transferase, EC 2.4.2.28
   adenine + S-methyl-5-thio-alpha-D-ribose 1-phosphate(2-) <=> 5'-S-methyl-5'-thioadenosine + phosphate  (intracellular)
   Genes: SYNGTS_1998 or MetaCyc_GJOT_2026_MONOMER

7. S-Adenosyl-L-homocysteine hydrolase, EC 3.3.1.1
   S-adenosyl-L-homocysteine + H2O <=> homocysteine zwitterion + adenosine  (intracellular)
   Genes: SYNGTS_1504 or MetaCyc_GJOT_1522_MONOMER

8. 5-Methyltetrahydrofolate:L-homocysteine S-methyltransferase, EC 2.1.1.13, 2.1.1.14
   L-methionine zwitterion + (6S)-5,6,7,8-tetrahydrofolate <=> homocysteine zwitterion + 5-methyltetrahydrofolate(2-)  (intracellular)
   Genes: SYNGTS_2475 or MetaCyc_GJOT_2517_MONOMER

9. S-Adenosyl-L-methionine:L-homocysteine S-methyltransferase, EC 2.1.1.-, 2.1.1.10
   H(+) + S-adenosyl-L-homocysteine + L-methionine zwitterion <=> homocysteine zwitterion + S-adenosyl-L-methionine  (intracellular)
   Genes: SYNGTS_2475

10. ATP:L-methionine S-adenosyltransferase, EC 2.5.1.6
   H2O + ATP + L-methionine zwitterion <=> diphosphate(3-) + S-adenosyl-L-methionine + phosphate  (intracellular)
   Genes: SYNGTS_0311 or MetaCyc_GJOT_315_MONOMER

11. S-Adenosyl-L-methionine:DNA (cytosine-5-)-methyltransferase, EC 2.1.1.37
   H(+) + a DNA 5-methylcytosine + S-adenosyl-L-homocysteine <=> DNA-Cytosines + S-adenosyl-L-methionine  (intracellular)
   Genes: SYNGTS_2246

12. Trimethylaminoacetate:L-homosysteine S-methyltransferase, EC 2.1.1.5
   homocysteine zwitterion + betaine <=> N,N-dimethylglycine zwitterion + L-methionine zwitterion  (intracellular)
   Genes: SYNGTS_2475

13. 5-Methyltetrahydropteroyltri-L-glutamate:L-homocysteine S-methyltransferase, EC 2.1.1.14
   homocysteine zwitterion + 5-methyltetrahydropteroyltri-L-glutamate(4-) <=> tetrahydropteroyltri-L-glutamate(4-) + L-methionine zwitterion  (intracellular)
   Genes: SYNGTS_2475

14. L-serine hydro-lyase (adding homocysteine; L-cystathionine-forming), EC 4.2.1.22
   H2O + L-cystathionine dizwitterion <=> homocysteine zwitterion + L-serine  (intracellular)
   Genes: MetaCyc_GJOT_85_MONOMER or MetaCyc_GJOT_885_MONOMER

15. acetyl-CoA:L-serine O-acetyltransferase, EC 2.3.1.30
   CoA + O-acetyl-L-serine zwitterion <=> acetyl-CoA(4-) + L-serine  (intracellular)
   Genes: SYNGTS_1592 or MetaCyc_GJOT_1612_MONOMER

16. L-cysteate:2-oxoglutarate aminotransferase, EC 2.6.1.1
   2-oxoglutarate + L-cysteate(1-) <=> 3-sulfonatopyruvate(2-) + L-glutamate  (intracellular)
   Genes: SYNGTS_2297 or MetaCyc_GJOT_303_MONOMER or MetaCyc_GJOT_2279_MONOMER or MetaCyc_GJOT_2337_MONOMER or MetaCyc_GJOT_2879_MONOMER

17. 3-sulfino-L-alanine:2-oxoglutarate aminotransferase, EC 2.6.1.-, 2.6.1.1
   2-oxoglutarate + 3-sulfino-L-alanine <=> 3-sulfinyl-pyruvate + L-glutamate  (intracellular)
   Genes: SYNGTS_2297

18. L-Cysteine:2-oxoglutarate aminotransferase, EC 2.6.1.1, 2.6.1.3
   2-oxoglutarate + L-cysteine zwitterion <=> 3-mercaptopyruvate + L-glutamate  (intracellular)
   Genes: SYNGTS_2297

19. L-cysteine:2-oxoglutarate aminotransferase, EC 2.6.1.1
   2-oxoglutarate + L-cysteine zwitterion <=> 3-mercaptopyruvate + glutamate(1-)  (intracellular)
   Genes: SYNGTS_2297

20. L-cystathionine cysteine-lyase (deaminating; 2-oxobutanoate-forming), EC 4.4.1.1
   H2O + L-cystathionine dizwitterion <=> NH4(+) + 2-oxobutanoate + L-cysteine zwitterion  (intracellular)
   Genes: MetaCyc_GJOT_885_MONOMER

21. O3-acetyl-L-serine:hydrogen-sulfide 2-amino-2-carboxyethyltransferase, EC 2.5.1.47, 2.5.1.49, 2.5.1.65, 4.2.99.8
   acetate + L-cysteine zwitterion <=> O-acetyl-L-serine zwitterion + hydrogen sulfide  (intracellular)
   Genes: SYNGTS_0086 or SYNGTS_0876 or MetaCyc_GJOT_85_MONOMER or MetaCyc_GJOT_885_MONOMER

22. O3-Acetyl-L-serine acetate-lyase (adding hydrogen sulfide), EC 2.5.1.47, 2.5.1.48
   H(+) + S-sulfo-L-cysteine + acetate <=> trioxidosulfanidosulfate(1-) + O-acetyl-L-serine zwitterion  (intracellular)
   Genes: MetaCyc_GJOT_85_MONOMER or MetaCyc_GJOT_885_MONOMER

Genes: SYNGTS_2972, MetaCyc_GJOT_3026_MONOMER, SYNGTS_2906, MetaCyc_GJOT_2954_MONOMER, SYNGTS_2362, MetaCyc_GJOT_2403_MONOMER, SYNGTS_2030, MetaCyc_GJOT_2059_MONOMER, SYNGTS_1998, MetaCyc_GJOT_2026_MONOMER, SYNGTS_2475, MetaCyc_GJOT_2517_MONOMER, SYNGTS_0311, MetaCyc_GJOT_315_MONOMER, SYNGTS_1504, MetaCyc_GJOT_1522_MONOMER, SYNGTS_2246, SYNGTS_0086, SYNGTS_0876, MetaCyc_GJOT_85_MONOMER, MetaCyc_GJOT_885_MONOMER, SYNGTS_1592, MetaCyc_GJOT_1612_MONOMER, SYNGTS_2297, MetaCyc_GJOT_303_MONOMER, MetaCyc_GJOT_2279_MONOMER, MetaCyc_GJOT_2337_MONOMER, MetaCyc_GJOT_2879_MONOMER